phaeogem Ectocarpus sp2 MALE: purine nucleobases degradation I (anaerobic)
Organism: Ectocarpus
5 reactions and 9 genes.

reaction | equation | compartment | EC | gene rule | PMID
4.3.1.4-RXN: formimidoyltetrahydrofolate cyclodeaminase | 5-formimidoyltetrahydrofolate + 2 H+ <=> ammonium + a 5,10-methenyltetrahydrofolate | cytosol | - | Ecto_sp2_M_contig4979_11355_1 | -
METHENYLTHFCYCLOHYDRO-RXN: 5,10-Methenyltetrahydrofolate 5-hydrolase(decyclizing) | a 5,10-methenyltetrahydrofolate + H2O <=> an N10-formyltetrahydrofolate + H+ | cytosol | - | (Ecto_sp2_M_contig7745_14744_1 and Ecto_sp2_M_contig1646_4069_1) or (Ecto_sp2_M_contig3882_9725_1) or (Ecto_sp2_M_contig12122_1604_1) | -
FORMYLTHFDEFORMYL-RXN: 10-Formyltetrahydrofolate amidohydrolase | an N10-formyltetrahydrofolate + H2O => a tetrahydrofolate + formate + H+ | cytosol | - | Ecto_sp2_M_contig188_5044_1 | -
ACETATEKIN-RXN: ATP:acetate phosphotransferase | ATP + acetate <=> ADP + acetyl phosphate | cytosol | - | Ecto_sp2_M_contig340_8876_1 | -
GUANINE-DEAMINASE-RXN: Guanine aminohydrolase | H+ + H2O + guanine => ammonium + xanthine | cytosol | - | (Ecto_sp2_M_contig11212_952_1) or (Ecto_sp2_M_contig6912_13900_1) | -

Genes: Ecto_sp2_M_contig4979_11355_1, Ecto_sp2_M_contig340_8876_1, Ecto_sp2_M_contig188_5044_1, Ecto_sp2_M_contig11212_952_1, Ecto_sp2_M_contig6912_13900_1, Ecto_sp2_M_contig7745_14744_1, Ecto_sp2_M_contig1646_4069_1, Ecto_sp2_M_contig3882_9725_1, Ecto_sp2_M_contig12122_1604_1